AGORA2 Enterococcus faecium E1636: Nucleotide salvage pathway
Organism: Enterococcus faecium E1636
4 reactions and 7 genes.

reaction | equation | compartment | EC | gene rule | PMID
Adenine Phosphoribosyltransferase | Adenine + 5-Phospho-alpha-D-ribose 1-diphosphate → AMP + Diphosphate | cytosol | 2.4.2.7, 2.4.2.8 | EFME1636_RS04800 or E6A31_RS06125 | -
Guanine Phosphoribosyltransferase | Guanine + 5-Phospho-alpha-D-ribose 1-diphosphate → GMP + Diphosphate | cytosol | 2.4.2.22, 2.4.2.7, 2.4.2.8 | EFME1636_RS08555 | -
Hypoxanthine Phosphoribosyltransferase (Hypoxanthine) | Hypoxanthine + 5-Phospho-alpha-D-ribose 1-diphosphate → IMP + Diphosphate | cytosol | 2.4.2.8 | EFME1636_RS08555 | -
uracil phosphoribosyltransferase | 5-Phospho-alpha-D-ribose 1-diphosphate + uracil → Diphosphate + UMP | cytosol | 2.4.2.9 | (upp or EFME1636_RS16070 or WP_002294855.1 or EFME1636_RS10560) and EFME1636_RS16070 | -